One subsystem of Pseudomonas_E_qingdaonensis_S29_bc29_testmultiplegenomes (TheMEMOLab/SalmonMicrobialGenomeAtlas_SMGA), a genome-scale metabolic model of an organism or community that the file does not name: 22 reactions and 31 genes.
The model file names no subsystems; reactions are grouped by the subsystem or pathway that their identifiers have in BiGG, VMH, KEGG or MetaCyc, so a group may be only a fragment of its pathway.

- NAD+ + L-Arogenate → CO2 + NADH + L-Tyrosine in the cytosol. L arogenate NAD plus oxidoreductase (EC 1.3.1.43, 1.3.1.79), encoded by Pseudomonas_E_qingdaonensis_S29_bc29__testmultiplegenomes.RAST.CDS.289 or Pseudomonas_E_qingdaonensis_S29_bc29__testmultiplegenomes.RAST.CDS.290.
- H2O + Phosphoenolpyruvate + D-Erythrose 4-phosphate → Phosphate + 2-Dehydro-3-deoxy-D-arabino-heptonate 7-phosphate in the cytosol. Phosphoenolpyruvate D erythrose 4 phosphate C 1 carboxyvinyltransferase phosphate hydrolysing 2 carboxy 2 oxoethyl forming (EC 2.5.1.54, 4.1.2.15), encoded by (Pseudomonas_E_qingdaonensis_S29_bc29__testmultiplegenomes.RAST.CDS.1654 or Pseudomonas_E_qingdaonensis_S29_bc29__testmultiplegenomes.RAST.CDS.2509 or Pseudomonas_E_qingdaonensis_S29_bc29__testmultiplegenomes.RAST.CDS.2508) and (Pseudomonas_E_qingdaonensis_S29_bc29__testmultiplegenomes.RAST.CDS.371 or Pseudomonas_E_qingdaonensis_S29_bc29__testmultiplegenomes.RAST.CDS.372).
- 2-Dehydro-3-deoxy-D-arabino-heptonate 7-phosphate → Phosphate + 3-Dehydroquinate in the cytosol. 2 Dehydro 3 deoxy D arabino heptonate 7 phosphate phosphate lyase cyclyzing (EC 4.2.3.4), encoded by Pseudomonas_E_qingdaonensis_S29_bc29__testmultiplegenomes.RAST.CDS.5273.
- 3-Dehydroquinate → H2O + 3-Dehydroshikimate in the cytosol. 3 Dehydroquinate hydro lyase (EC 4.2.1.10), encoded by Pseudomonas_E_qingdaonensis_S29_bc29__testmultiplegenomes.RAST.CDS.2341 or Pseudomonas_E_qingdaonensis_S29_bc29__testmultiplegenomes.RAST.CDS.4083.
- 3-Dehydroshikimate → H2O + 34dhb in the cytosol. 3 dehydroshikimate hydro lyase (EC 4.2.1.118), encoded by Pseudomonas_E_qingdaonensis_S29_bc29__testmultiplegenomes.RAST.CDS.3039.
- NADP+ + Shikimate ⇌ H+ + NADPH + 3-Dehydroshikimate in the cytosol. Shikimate NADP plus 3 oxidoreductase (EC 1.1.1.25, 1.1.1.282), encoded by Pseudomonas_E_qingdaonensis_S29_bc29__testmultiplegenomes.RAST.CDS.4719 or Pseudomonas_E_qingdaonensis_S29_bc29__testmultiplegenomes.RAST.CDS.2447 or Pseudomonas_E_qingdaonensis_S29_bc29__testmultiplegenomes.RAST.CDS.3968.
- Pyrroloquinoline-quinone + Shikimate ⇌ 3-Dehydroshikimate + Reduced pyrroloquinoline-quinone in the cytosol. Shikimate pyrroloquinoline quinone 3 oxidoreductase (EC 1.1.5.8, 1.1.99.25), encoded by Pseudomonas_E_qingdaonensis_S29_bc29__testmultiplegenomes.RAST.CDS.866 or Pseudomonas_E_qingdaonensis_S29_bc29__testmultiplegenomes.RAST.CDS.867 or Pseudomonas_E_qingdaonensis_S29_bc29__testmultiplegenomes.RAST.CDS.5348 or Pseudomonas_E_qingdaonensis_S29_bc29__testmultiplegenomes.RAST.CDS.1416 or Pseudomonas_E_qingdaonensis_S29_bc29__testmultiplegenomes.RAST.CDS.1417.
- Pyrroloquinoline-quinone + quint → 3-Dehydroquinate + Reduced pyrroloquinoline-quinone in the cytosol. Quinate pyrroloquinoline quinone 3 oxidoreductase (EC 1.1.5.8, 1.1.99.25), encoded by Pseudomonas_E_qingdaonensis_S29_bc29__testmultiplegenomes.RAST.CDS.1416 or Pseudomonas_E_qingdaonensis_S29_bc29__testmultiplegenomes.RAST.CDS.1417 or Pseudomonas_E_qingdaonensis_S29_bc29__testmultiplegenomes.RAST.CDS.866 or Pseudomonas_E_qingdaonensis_S29_bc29__testmultiplegenomes.RAST.CDS.867 or Pseudomonas_E_qingdaonensis_S29_bc29__testmultiplegenomes.RAST.CDS.5348.
- ATP + Shikimate → H+ + ADP + Shikimate 5-phosphate in the cytosol. ATP shikimate 3 phosphotransferase (EC 2.7.1.71), encoded by unknown gene.
- Phosphoenolpyruvate + Shikimate 5-phosphate ⇌ Phosphate + 5-O-(1-Carboxyvinyl)-3-phosphoshikimate in the cytosol. Phosphoenolpyruvate 3 phosphoshikimate 5 O 1 carboxyvinyl transferase (EC 2.5.1.19), encoded by (Pseudomonas_E_qingdaonensis_S29_bc29__testmultiplegenomes.RAST.CDS.289 or Pseudomonas_E_qingdaonensis_S29_bc29__testmultiplegenomes.RAST.CDS.290) or (Pseudomonas_E_qingdaonensis_S29_bc29__testmultiplegenomes.RAST.CDS.290 or Pseudomonas_E_qingdaonensis_S29_bc29__testmultiplegenomes.RAST.CDS.289).
- 5-O-(1-Carboxyvinyl)-3-phosphoshikimate → Phosphate + Chorismate in the cytosol. 5 O 1 Carboxyvinyl 3 phosphoshikimate phosphate lyase chorismate forming (EC 4.2.3.5), encoded by Pseudomonas_E_qingdaonensis_S29_bc29__testmultiplegenomes.RAST.CDS.331.
- Ammonium + Chorismate → H2O + H+ + Pyruvate + Anthranilate in the cytosol. chorismate pyruvate lyase amino accepting anthranilate forming (EC 4.1.3.27), encoded by (Pseudomonas_E_qingdaonensis_S29_bc29__testmultiplegenomes.RAST.CDS.5471 or Pseudomonas_E_qingdaonensis_S29_bc29__testmultiplegenomes.RAST.CDS.5472) and Pseudomonas_E_qingdaonensis_S29_bc29__testmultiplegenomes.RAST.CDS.5473.
- 5-Phospho-alpha-D-ribose 1-diphosphate + Anthranilate → H+ + Diphosphate + N-(5-Phospho-D-ribosyl)anthranilate in the cytosol. N 5 Phospho D ribosylanthranilate pyrophosphate phosphoribosyl transferase (EC 2.4.2.18), encoded by Pseudomonas_E_qingdaonensis_S29_bc29__testmultiplegenomes.RAST.CDS.5474.
- N-(5-Phospho-D-ribosyl)anthranilate ⇌ 1-(2-Carboxyphenylamino)-1-deoxy-D-ribulose 5-phosphate in the cytosol. N 5 Phospho beta D ribosylanthranilate ketol isomerase (EC 5.3.1.24), encoded by Pseudomonas_E_qingdaonensis_S29_bc29__testmultiplegenomes.RAST.CDS.458.
- H+ + 1-(2-Carboxyphenylamino)-1-deoxy-D-ribulose 5-phosphate → H2O + CO2 + C'-(3-Indolyl)-glycerol 3-phosphate in the cytosol. 1 2 Carboxyphenylamino 1 deoxy D ribulose 5 phosphate carboxy lyasecyclizing (EC 4.1.1.48), encoded by Pseudomonas_E_qingdaonensis_S29_bc29__testmultiplegenomes.RAST.CDS.5476 or Pseudomonas_E_qingdaonensis_S29_bc29__testmultiplegenomes.RAST.CDS.5475.
- C'-(3-Indolyl)-glycerol 3-phosphate ⇌ Indole + Glyceraldehyde 3-phosphate in the cytosol. 1S 2R 1 C indol 3 ylglycerol 3 phosphate D glyceraldehyde 3 phosphate lyase (EC 4.1.2.8, 4.2.1.20), encoded by Pseudomonas_E_qingdaonensis_S29_bc29__testmultiplegenomes.RAST.CDS.4714 and (Pseudomonas_E_qingdaonensis_S29_bc29__testmultiplegenomes.RAST.CDS.4712 or Pseudomonas_E_qingdaonensis_S29_bc29__testmultiplegenomes.RAST.CDS.4713).
- L-Serine + Indole → H2O + L-Tryptophan in the cytosol. L serine hydro lyase adding indole L tryptophan forming (EC 4.2.1.122, 4.2.1.20), encoded by Pseudomonas_E_qingdaonensis_S29_bc29__testmultiplegenomes.RAST.CDS.4714 and (Pseudomonas_E_qingdaonensis_S29_bc29__testmultiplegenomes.RAST.CDS.4712 or Pseudomonas_E_qingdaonensis_S29_bc29__testmultiplegenomes.RAST.CDS.4713).
- L-Glutamine + Chorismate → H+ + Pyruvate + L-Glutamate + Anthranilate in the cytosol. Chorismate pyruvate lyase amino accepting (EC 4.1.3.27), encoded by (Pseudomonas_E_qingdaonensis_S29_bc29__testmultiplegenomes.RAST.CDS.5471 or Pseudomonas_E_qingdaonensis_S29_bc29__testmultiplegenomes.RAST.CDS.5472) and Pseudomonas_E_qingdaonensis_S29_bc29__testmultiplegenomes.RAST.CDS.5473.
- Chorismate → Prephenate in the cytosol. Chorismate pyruvatemutase (EC 5.4.99.5), encoded by Pseudomonas_E_qingdaonensis_S29_bc29__testmultiplegenomes.RAST.CDS.288 or Pseudomonas_E_qingdaonensis_S29_bc29__testmultiplegenomes.RAST.CDS.288.
- H+ + Prephenate → H2O + CO2 + Phenylpyruvate in the cytosol. prephenate hydro lyase decarboxylating phenylpyruvate forming (EC 4.2.1.51, 4.2.1.91), encoded by Pseudomonas_E_qingdaonensis_S29_bc29__testmultiplegenomes.RAST.CDS.288 or Pseudomonas_E_qingdaonensis_S29_bc29__testmultiplegenomes.RAST.CDS.288.
- NAD+ + Prephenate → CO2 + NADH + 3-(4-Hydroxyphenyl)pyruvate in the cytosol. Prephenate NAD plus oxidoreductasedecarboxylating (EC 1.3.1.12), encoded by (Pseudomonas_E_qingdaonensis_S29_bc29__testmultiplegenomes.RAST.CDS.290 or Pseudomonas_E_qingdaonensis_S29_bc29__testmultiplegenomes.RAST.CDS.289) or (Pseudomonas_E_qingdaonensis_S29_bc29__testmultiplegenomes.RAST.CDS.290 or Pseudomonas_E_qingdaonensis_S29_bc29__testmultiplegenomes.RAST.CDS.289).
- NADP+ + Prephenate → CO2 + NADPH + 3-(4-Hydroxyphenyl)pyruvate in the cytosol. Prephenate NADP plus oxidoreductasedecarboxylating (EC 1.3.1.13), encoded by Pseudomonas_E_qingdaonensis_S29_bc29__testmultiplegenomes.RAST.CDS.290 or Pseudomonas_E_qingdaonensis_S29_bc29__testmultiplegenomes.RAST.CDS.289.

Subsystem: Phenylalanine, tyrosine and tryptophan biosynthesis